iPAU1129 (draeger-lab/SBMLsqueezer): Sulfur metabolism
Organism: Pseudomonas aeruginosa UCBPP-PA14
6 reactions and 8 genes.

- 3 H2O + 3 NADP + H2S <-> 4 H+ + 3 NADPH + Sulfite in the cytoplasm. sulfite reductase (NADPH2) (EC 1.8.1.2, 1.8.2.2), encoded by PA14_40770 or (PA14_26485 or PA14_10550).
- trdrd + APS <-> Sulfite + trdox + AMP in the cytoplasm. APSPTi (EC 1.8.4.10), encoded by PA14_41840.
- H2S2O3 + HCN <-> Sulfite + Thiocyanate in the cytoplasm. thiosulfate sulfurtransferase (EC 2.8.1.1), encoded by PA14_65480.
- H2O + ATP + Sulfate + GTP <-> Phosphate + PPi + GDP + APS in the cytoplasm. sulfate adenylyltransferase (EC 2.7.7.4), encoded by PA14_57720 and PA14_57710.
- ATP + APS <-> ADP + 3-phosphoadenylylsulfate in the cytoplasm. adenylyl-sulfate kinase (EC 2.7.1.25), encoded by PA14_57710.
- H2O + Adenosine 3-5-bisphosphate -> H+ + Phosphate + AMP in the cytoplasm. 3',5'-bisphosphate nucleotidase (EC 3.1.3.7), encoded by PA14_68370.